# Cardiolipin Biosynthesis CL(10:0/a-13:0/a-15:0/21:0) (SMP0179374)

Organism: Homo sapiens
Category: Metabolic

## Summary
Cardiolipin (CL) is an important component of the inner mitochondrial membrane where it constitutes about 20% of the total lipid composition. It is essential for the optimal function of numerous enzymes that are involved in mitochondrial energy metabolism (Wikipedia). Cardiolipin biosynthesis occurs mainly in the mitochondria, but there also exists an alternative synthesis route for CDP-diacylglycerol that takes place in the endoplasmic reticulum. This second route may supplement this pathway. All membrane-localized enzymes are coloured dark green in the image. First, dihydroxyacetone phosphate (or glycerone phosphate) from glycolysis is used by the cytosolic enzyme glycerol-3-phosphate dehydrogenase [NAD(+)] to synthesize sn-glycerol 3-phosphate. Second, the mitochondrial outer membrane enzyme glycerol-3-phosphate acyltransferase esterifies an acyl-group to the sn-1 position of sn-glycerol 3-phosphate to form 1-acyl-sn-glycerol 3-phosphate (lysophosphatidic acid or LPA). Third, the enzyme 1-acyl-sn-glycerol-3-phosphate acyltransferase converts LPA into phosphatidic acid (PA or 1,2-diacyl-sn-glycerol 3-phosphate) by esterifying an acyl-group to the sn-2 position of the glycerol backbone. PA is then transferred to the inner mitochondrial membrane to continue cardiolipin synthesis. Fourth, magnesium-dependent phosphatidate cytidylyltransferase catalyzes the conversion of PA into CDP-diacylglycerol. Fifth, CDP-diacylglycerol--glycerol-3-phosphate 3-phosphatidyltransferase synthesizes phosphatidylglycerophosphate (PGP). Sixth, phosphatidylglycerophosphatase and protein-tyrosine phosphatase dephosphorylates PGP to form phosphatidylglycerol (PG). Last, cardiolipin synthase catalyzes the synthesis of cardiolipin by transferring a phosphatidyl group from a second CDP-diacylglycerol to PG. It requires a divalent metal cation cofactor.

## Proteins
Glycerol-3-phosphate dehydrogenase [NAD(+)], cytoplasmic (GPD1, P21695); 1-Acyl-sn-glycerol-3-phosphate acyltransferase epsilon (AGPAT5, Q9NUQ2); Phosphatidate cytidylyltransferase 2 (CDS2, O95674); CDP-diacylglycerol--glycerol-3-phosphate 3-phosphatidyltransferase, mitochondrial (PGS1, Q32NB8); Phosphatidylglycerophosphatase and protein-tyrosine phosphatase 1 (PTPMT1, Q8WUK0); Cardiolipin synthase (CRLS1, Q9UJA2); Glycerol-3-phosphate acyltransferase

## Genes in the diagram
GPAM

## Metabolites
Anteisotridecanoyl-CoA; Coenzyme A; Cytidine monophosphate; Cytidine triphosphate; Decanoyl-CoA; Dihydroxyacetone phosphate; Glycerol 3-phosphate; Hydrogen Ion; LysoPA(10:0/0:0); NAD; NADH; PA(10:0/a-13:0); PG(16:0/16:0); Phosphate; Pyrophosphate; Water

## Reactions among these elements
1. Dihydroxyacetone phosphate + NADH => Glycerol 3-phosphate + NAD; enzyme: Glycerol-3-phosphate dehydrogenase [NAD(+)], cytoplasmic (GPD1)
2. Decanoyl-CoA + Glycerol 3-phosphate => Coenzyme A + LysoPA(10:0/0:0); enzyme: Glycerol-3-phosphate acyltransferase (GPAM), glycerol-3-phosphate acyltransferase
3. LysoPA(10:0/0:0) + Anteisotridecanoyl-CoA => Coenzyme A + PA(10:0/a-13:0); enzyme: 1-Acyl-sn-glycerol-3-phosphate acyltransferase epsilon

## References
PMID 16678169, PMID 21173190, PMID 22409430, PMID 18238778, PMID 24549054, PMID 7772607, PMID 14702039, PMID 17974005